# Metabolic pathways - Bacillus bombysepticus (part 3 of 8)
KEGG pathway bby01100
Organism: Bacillus bombysepticus (Prokaryotes > Bacteria > Bacilli > Bacillus)
Derived from the reference map by orthology, which does not show that the pathway is active here.

Shikimate pathway, phosphoenolpyruvate + erythrose-4P => chorismate (module M00022, complete in this genome):
5) Shikimate <=> Shikimate 3-phosphate. ATP + Shikimate <=> ADP + Shikimate 3-phosphate (R02412, EC 2.7.1.71). Catalysed by shikimate kinase: CY96_20350.
6) Shikimate 3-phosphate <=> 5-O-(1-Carboxyvinyl)-3-phosphoshikimate. Phosphoenolpyruvate + Shikimate 3-phosphate <=> Orthophosphate + 5-O-(1-Carboxyvinyl)-3-phosphoshikimate (R03460, EC 2.5.1.19). Catalysed by 3-phosphoshikimate 1-carboxyvinyltransferase: CY96_13545.
7) 5-O-(1-Carboxyvinyl)-3-phosphoshikimate <=> Chorismate. 5-O-(1-Carboxyvinyl)-3-phosphoshikimate <=> Chorismate + Orthophosphate (R01714, EC 4.2.3.5). Catalysed by chorismate synthase: CY96_06750, CY96_13560.

UDP-MurNAc biosynthesis, Fru-6P => UDP-MurNAc (module M00995, complete in this genome):
1) D-Fructose 6-phosphate <=> D-Glucosamine 6-phosphate. L-Glutamine + D-Fructose 6-phosphate <=> L-Glutamate + D-Glucosamine 6-phosphate (R00768, EC 2.6.1.16). Catalysed by glutamine---fructose-6-phosphate transaminase (isomerizing): CY96_00040.
2) D-Glucosamine 6-phosphate <=> alpha-D-Glucosamine 1-phosphate. alpha-D-Glucosamine 1-phosphate <=> D-Glucosamine 6-phosphate (R02060, EC 5.4.2.10). Catalysed by phosphoglucosamine mutase: CY96_00030.
3) alpha-D-Glucosamine 1-phosphate <=> N-Acetyl-alpha-D-glucosamine 1-phosphate. Acetyl-CoA + alpha-D-Glucosamine 1-phosphate <=> CoA + N-Acetyl-alpha-D-glucosamine 1-phosphate (R05332, EC 2.3.1.157). Catalysed by bifunctional UDP-N-acetylglucosamine pyrophosphorylase / glucosamine-1-phosphate N-acetyltransferase: CY96_26835.
4) N-Acetyl-alpha-D-glucosamine 1-phosphate <=> UDP-N-acetyl-alpha-D-glucosamine. UTP + N-Acetyl-alpha-D-glucosamine 1-phosphate <=> Diphosphate + UDP-N-acetyl-alpha-D-glucosamine (R00416, EC 2.7.7.23). Catalysed by bifunctional UDP-N-acetylglucosamine pyrophosphorylase / glucosamine-1-phosphate N-acetyltransferase: CY96_26835.
5) UDP-N-acetyl-alpha-D-glucosamine <=> UDP-N-acetyl-3-(1-carboxyvinyl)-D-glucosamine. Phosphoenolpyruvate + UDP-N-acetyl-alpha-D-glucosamine <=> UDP-N-acetyl-3-(1-carboxyvinyl)-D-glucosamine + Orthophosphate (R00660, EC 2.5.1.7). Catalysed by UDP-N-acetylglucosamine 1-carboxyvinyltransferase: CY96_25540, CY96_25800.
6) UDP-N-acetyl-3-(1-carboxyvinyl)-D-glucosamine <=> UDP-N-acetylmuramate. UDP-N-acetylmuramate + NAD+ <=> UDP-N-acetyl-3-(1-carboxyvinyl)-D-glucosamine + NADH + H+ (R03191, EC 1.3.1.98). Catalysed by UDP-N-acetylmuramate dehydrogenase: CY96_18625, murB (CY96_24520). Alternatively: UDP-N-acetylmuramate + NADP+ <=> UDP-N-acetyl-3-(1-carboxyvinyl)-D-glucosamine + NADPH + H+ (R03192, EC 1.3.1.98). Catalysed by UDP-N-acetylmuramate dehydrogenase: CY96_18625, murB.

Tryptophan biosynthesis, chorismate => tryptophan (module M00023, complete in this genome):
1) Chorismate <=> Anthranilate. Chorismate + Ammonia <=> Anthranilate + Pyruvate + H2O (R00985, EC 4.1.3.27). Catalysed by anthranilate synthase component I: CY96_05385; anthranilate synthase component II: CY96_05390. Alternatively: Chorismate + L-Glutamine <=> Anthranilate + Pyruvate + L-Glutamate (R00986, EC 4.1.3.27). Catalysed by anthranilate synthase component I: CY96_05385; anthranilate synthase component II: CY96_05390.
2) Anthranilate <=> N-(5-Phospho-D-ribosyl)anthranilate. N-(5-Phospho-D-ribosyl)anthranilate + Diphosphate <=> Anthranilate + 5-Phospho-alpha-D-ribose 1-diphosphate (R01073, EC 2.4.2.18). Catalysed by anthranilate phosphoribosyltransferase: CY96_05395.
3) N-(5-Phospho-D-ribosyl)anthranilate <=> 1-(2-Carboxyphenylamino)-1-deoxy-D-ribulose 5-phosphate (R03509, EC 5.3.1.24). Catalysed by phosphoribosylanthranilate isomerase: CY96_05405.
4) 1-(2-Carboxyphenylamino)-1-deoxy-D-ribulose 5-phosphate <=> Indoleglycerol phosphate. 1-(2-Carboxyphenylamino)-1-deoxy-D-ribulose 5-phosphate <=> Indoleglycerol phosphate + CO2 + H2O (R03508, EC 4.1.1.48). Catalysed by indole-3-glycerol phosphate synthase: CY96_05400.
5) Indoleglycerol phosphate <=> L-Tryptophan. L-Serine + Indoleglycerol phosphate <=> L-Tryptophan + D-Glyceraldehyde 3-phosphate + H2O (R02722, EC 4.2.1.20). Catalysed by tryptophan synthase alpha chain: CY96_05415; tryptophan synthase beta chain: CY96_05410.

Ornithine biosynthesis, glutamate => ornithine (module M00028, complete in this genome):
1) L-Glutamate <=> N-Acetyl-L-glutamate. Acetyl-CoA + L-Glutamate <=> CoA + N-Acetyl-L-glutamate (R00259, EC 2.3.1.1). Catalysed by amino-acid N-acetyltransferase: CY96_03375; glutamate N-acetyltransferase / amino-acid N-acetyltransferase: CY96_19745.
2) N-Acetyl-L-glutamate <=> N-Acetyl-L-glutamate 5-phosphate. ATP + N-Acetyl-L-glutamate <=> ADP + N-Acetyl-L-glutamate 5-phosphate (R02649, EC 2.7.2.8). Catalysed by acetylglutamate kinase: CY96_19740.
3) N-Acetyl-L-glutamate 5-phosphate <=> N-Acetyl-L-glutamate 5-semialdehyde. N-Acetyl-L-glutamate 5-semialdehyde + Orthophosphate + NADP+ <=> N-Acetyl-L-glutamate 5-phosphate + NADPH + H+ (R03443, EC 1.2.1.38). Catalysed by N-acetyl-gamma-glutamyl-phosphate reductase: CY96_19750.
4) N-Acetyl-L-glutamate 5-semialdehyde <=> N-Acetylornithine. N-Acetylornithine + 2-Oxoglutarate <=> N-Acetyl-L-glutamate 5-semialdehyde + L-Glutamate (R02283, EC 2.6.1.11). Catalysed by acetylornithine/N-succinyldiaminopimelate aminotransferase: CY96_13885, CY96_19735.
5) N-Acetylornithine <=> L-Ornithine. N-Acetylornithine + H2O <=> Acetate + L-Ornithine (R00669, EC 3.5.1.16). Catalysed by acetylornithine deacetylase: CY96_10365. Alternatively: N-Acetylornithine + L-Glutamate <=> L-Ornithine + N-Acetyl-L-glutamate (R02282, EC 2.3.1.35). Catalysed by glutamate N-acetyltransferase / amino-acid N-acetyltransferase: CY96_19745.

Glyoxylate cycle (module M00012, complete in this genome):
1) Acetyl-CoA + Oxaloacetate <=> Citrate. Reaction R00351 (CY96_10555, CY96_22125), as in step 1 of module M00009.
2) Citrate <=> cis-Aconitate. Reaction R01325 (CY96_17065), as in step 2 of module M00009.
3) cis-Aconitate <=> Isocitrate. Reaction R01900 (CY96_17065), as in step 2 of module M00009.
4) Isocitrate <=> Glyoxylate. Isocitrate <=> Succinate + Glyoxylate (R00479, EC 4.1.3.1). Catalysed by isocitrate/methylisocitrate lyase: CY96_04855.
5) Acetyl-CoA + Glyoxylate <=> (S)-Malate. (S)-Malate + CoA <=> Acetyl-CoA + H2O + Glyoxylate (R00472, EC 2.3.3.9). Catalysed by malate synthase: CY96_04850.
6) (S)-Malate <=> Oxaloacetate. Reaction R00342 (CY96_22115), as in step 10 of module M00009.

Cysteine biosynthesis, methionine => cysteine (module M00609, complete in this genome):
1) L-Methionine <=> S-Adenosyl-L-methionine. Reaction R00177 (CY96_22995), as in step 1 of module M00034.
2) S-Adenosyl-L-methionine <=> S-Adenosyl-L-homocysteine (R10404, EC 2.1.1.-). Catalysed by putative AdoMet-dependent methyltransferase: CY96_21050.
3) S-Adenosyl-L-homocysteine <=> S-Ribosyl-L-homocysteine. S-Adenosyl-L-homocysteine + H2O <=> S-Ribosyl-L-homocysteine + Adenine (R00194, EC 3.2.2.9). Catalysed by adenosylhomocysteine nucleosidase: CY96_11570, CY96_21045.
4) S-Ribosyl-L-homocysteine <=> L-Homocysteine. S-Ribosyl-L-homocysteine <=> (S)-4,5-Dihydroxypentane-2,3-dione + L-Homocysteine (R01291, EC 4.4.1.21). Catalysed by S-ribosylhomocysteine lyase: CY96_23145.
5) L-Homocysteine <=> L-Cystathionine. O-Acetyl-L-serine + L-Homocysteine <=> L-Cystathionine + Acetate (R10305, EC 2.5.1.134). Catalysed by cystathionine beta-synthase (O-acetyl-L-serine): CY96_21040.
6) L-Cystathionine <=> L-Cysteine. L-Cystathionine + H2O <=> L-Cysteine + Ammonia + 2-Oxobutanoate (R01001, EC 4.4.1.1). Catalysed by cystathionine gamma-lyase / homocysteine desulfhydrase: CY96_21035.

Petrobactin biosynthesis, spermidine => petrobactin (module M01060, complete in this genome):
1) 3-Dehydroshikimate <=> 3,4-Dihydroxybenzoate. 3-Dehydroshikimate <=> 3,4-Dihydroxybenzoate + H2O (R01627, EC 4.2.1.118). Catalysed by 3-dehydroshikimate dehydratase: CY96_09010.
2) 3,4-Dihydroxybenzoate <=> (3,4-Dihydroxybenzoyl)adenylate. ATP + 3,4-Dihydroxybenzoate <=> Diphosphate + (3,4-Dihydroxybenzoyl)adenylate (R12576, EC 6.2.1.62). Catalysed by 3,4-dihydroxybenzoate---[aryl-carrier protein] ligase: CY96_08995.
3) (3,4-Dihydroxybenzoyl)adenylate <=> 3,4-Dihydroxybenzoyl-[aryl-carrier protein]. (3,4-Dihydroxybenzoyl)adenylate + Aryl-carrier protein <=> AMP + 3,4-Dihydroxybenzoyl-[aryl-carrier protein] (R12577, EC 6.2.1.62). Catalysed by 3,4-dihydroxybenzoate---[aryl-carrier protein] ligase: CY96_08995.
4) New starting compound: Spermidine + Citrate <=> N-Citryl-spermidine. Spermidine + Citrate + ATP <=> N-Citryl-spermidine + AMP + Diphosphate (R12596, EC 6.3.2.-). Catalysed by spermidine-citrate ligase: CY96_08985.
5) N-Citryl-spermidine <=> N8,N'8-Citryl-bis(spermidine). N-Citryl-spermidine + Spermidine + ATP <=> N8,N'8-Citryl-bis(spermidine) + AMP + Diphosphate (R12598, EC 6.3.2.-). Catalysed by 3,4-dihydroxybenzoyl-citryl-spermidine/N-citryl-spermidine--spermidine ligase: CY96_08990.
6) N8,N'8-Citryl-bis(spermidine) <=> N1-(3,4-Dihydroxybenzoyl)-N8,N'8-citryl-bis(spermidine). N8,N'8-Citryl-bis(spermidine) + 3,4-Dihydroxybenzoyl-[aryl-carrier protein] <=> N1-(3,4-Dihydroxybenzoyl)-N8,N'8-citryl-bis(spermidine) + Aryl-carrier protein (R12600). Catalysed by petrobactin synthase: CY96_09005.
7) From the product of step 4: N-Citryl-spermidine + 3,4-Dihydroxybenzoyl-[aryl-carrier protein] <=> N1-(3,4-Dihydroxybenzoyl)-N8-citryl spermidine. N-Citryl-spermidine + 3,4-Dihydroxybenzoyl-[aryl-carrier protein] <=> N1-(3,4-Dihydroxybenzoyl)-N8-citryl spermidine + Aryl-carrier protein (R12597). Catalysed by petrobactin synthase: CY96_09005.
8) N1-(3,4-Dihydroxybenzoyl)-N8-citryl spermidine <=> N1-(3,4-Dihydroxybenzoyl)-N8,N'8-citryl-bis(spermidine). N1-(3,4-Dihydroxybenzoyl)-N8-citryl spermidine + Spermidine + ATP <=> N1-(3,4-Dihydroxybenzoyl)-N8,N'8-citryl-bis(spermidine) + AMP + Diphosphate (R12599, EC 6.3.2.-). Catalysed by 3,4-dihydroxybenzoyl-citryl-spermidine/N-citryl-spermidine--spermidine ligase: CY96_08990.
9) N1-(3,4-Dihydroxybenzoyl)-N8,N'8-citryl-bis(spermidine) <=> Petrobactin. N1-(3,4-Dihydroxybenzoyl)-N8,N'8-citryl-bis(spermidine) + 3,4-Dihydroxybenzoyl-[aryl-carrier protein] <=> Petrobactin + Aryl-carrier protein (R12601). Catalysed by petrobactin synthase: CY96_09005.

Guanine ribonucleotide biosynthesis, IMP => GDP,GTP (module M00050, complete in this genome):
1) IMP <=> Xanthosine 5'-phosphate. IMP + NAD+ + H2O <=> Xanthosine 5'-phosphate + NADH + H+ (R01130, EC 1.1.1.205). Catalysed by IMP dehydrogenase: CY96_26635.
2) Xanthosine 5'-phosphate <=> GMP. ATP + Xanthosine 5'-phosphate + Ammonia <=> AMP + Diphosphate + GMP (R01230, EC 6.3.5.2). Catalysed by GMP synthase (glutamine-hydrolysing): CY96_00600. Alternatively: ATP + Xanthosine 5'-phosphate + L-Glutamine + H2O <=> AMP + Diphosphate + GMP + L-Glutamate (R01231, EC 6.3.5.2). Catalysed by GMP synthase (glutamine-hydrolysing): CY96_00600.
3) GMP <=> GDP. ATP + GMP <=> ADP + GDP (R00332, EC 2.7.4.8). Catalysed by guanylate kinase: CY96_18435.
4) GDP <=> GTP. ATP + GDP <=> ADP + GTP (R00330, EC 2.7.4.6). Catalysed by nucleoside-diphosphate kinase: CY96_06745.

Pyrimidine ribonucleotide biosynthesis, UMP => UDP/UTP,CDP/CTP (module M00052, complete in this genome):
1) UMP <=> UDP. ATP + UMP <=> ADP + UDP (R00158, EC 2.7.4.22). Catalysed by uridylate kinase: pyrH (CY96_08170), pyrH (CY96_18200).
2) UDP <=> UTP. ATP + UDP <=> ADP + UTP (R00156, EC 2.7.4.6). Catalysed by nucleoside-diphosphate kinase: CY96_06745.
3) UTP <=> CTP. ATP + UTP + Ammonia <=> ADP + Orthophosphate + CTP (R00571, EC 6.3.4.2). Catalysed by CTP synthase: CY96_25820. Alternatively: ATP + UTP + L-Glutamine + H2O <=> ADP + Orthophosphate + CTP + L-Glutamate (R00573, EC 6.3.4.2). Catalysed by CTP synthase: CY96_25820.
4) CTP <=> CDP. ATP + CDP <=> ADP + CTP (R00570, EC 2.7.4.6). Catalysed by nucleoside-diphosphate kinase: CY96_06745.

NAD biosynthesis, aspartate => quinolinate => NAD (module M00115, complete in this genome):
1) L-Aspartate <=> Iminoaspartate. L-Aspartate + Oxygen <=> Iminoaspartate + Hydrogen peroxide (R00481, EC 1.4.3.16). Catalysed by L-aspartate oxidase: CY96_21330.
2) Iminoaspartate <=> Quinolinate. Quinolinate + 2 H2O + Orthophosphate <=> Iminoaspartate + Glycerone phosphate (R04292, EC 2.5.1.72). Catalysed by quinolinate synthase: CY96_21320.
3) Quinolinate <=> Nicotinate D-ribonucleotide. Nicotinate D-ribonucleotide + Diphosphate + CO2 <=> Quinolinate + 5-Phospho-alpha-D-ribose 1-diphosphate (R03348, EC 2.4.2.19). Catalysed by nicotinate-nucleotide pyrophosphorylase (carboxylating): CY96_21325.
4) Nicotinate D-ribonucleotide <=> Deamino-NAD+. ATP + Nicotinate D-ribonucleotide <=> Diphosphate + Deamino-NAD+ (R03005, EC 2.7.7.18). Catalysed by nicotinate-nucleotide adenylyltransferase: CY96_20840.
5) Deamino-NAD+ <=> NAD+. ATP + Deamino-NAD+ + Ammonia <=> AMP + Diphosphate + NAD+ (R00189, EC 6.3.1.5). Catalysed by NAD+ synthase: CY96_09070.

Pantothenate biosynthesis, valine/L-aspartate => pantothenate (module M00119, complete in this genome):
1) L-Valine <=> 3-Methyl-2-oxobutanoic acid. Reaction R01214 (CY96_06150, CY96_08375), as in step 5 of module M00019.
2) 3-Methyl-2-oxobutanoic acid <=> 2-Dehydropantoate. 5,10-Methylenetetrahydrofolate + 3-Methyl-2-oxobutanoic acid + H2O <=> Tetrahydrofolate + 2-Dehydropantoate (R01226, EC 2.1.2.11). Catalysed by 3-methyl-2-oxobutanoate hydroxymethyltransferase: CY96_06865.
3) 2-Dehydropantoate <=> (R)-Pantoate. (R)-Pantoate + NADP+ <=> 2-Dehydropantoate + NADPH + H+ (R02472, EC 1.1.1.169). Catalysed by 2-dehydropantoate 2-reductase: CY96_08500, CY96_18680.
4) New starting compound: L-Aspartate <=> beta-Alanine. L-Aspartate <=> beta-Alanine + CO2 (R00489, EC 4.1.1.11, 4.1.1.15). Catalysed by aspartate 1-decarboxylase: CY96_06875; glutamate decarboxylase: CY96_28625.
5) (R)-Pantoate + beta-Alanine <=> Pantothenate. ATP + (R)-Pantoate + beta-Alanine <=> AMP + Diphosphate + Pantothenate (R02473, EC 6.3.2.1). Catalysed by pantoate--beta-alanine ligase: CY96_06870.

Coenzyme A biosynthesis, pantothenate => CoA (module M00120, complete in this genome):
1) Pantothenate <=> D-4'-Phosphopantothenate. ATP + Pantothenate <=> ADP + D-4'-Phosphopantothenate (R03018, EC 2.7.1.33). Catalysed by type III pantothenate kinase: CY96_26930; type II pantothenate kinase: CY96_13305.
2) D-4'-Phosphopantothenate <=> (R)-4'-Phosphopantothenoyl-L-cysteine. CTP + D-4'-Phosphopantothenate + L-Cysteine <=> CMP + Diphosphate + (R)-4'-Phosphopantothenoyl-L-cysteine (R04231, EC 6.3.2.5). Catalysed by phosphopantothenoylcysteine decarboxylase / phosphopantothenate---cysteine ligase: CY96_18425.
3) (R)-4'-Phosphopantothenoyl-L-cysteine <=> Pantetheine 4'-phosphate. (R)-4'-Phosphopantothenoyl-L-cysteine <=> Pantetheine 4'-phosphate + CO2 (R03269, EC 4.1.1.36). Catalysed by phosphopantothenoylcysteine decarboxylase / phosphopantothenate---cysteine ligase: CY96_18425.
4) Pantetheine 4'-phosphate <=> Dephospho-CoA. ATP + Pantetheine 4'-phosphate <=> Diphosphate + Dephospho-CoA (R03035, EC 2.7.7.3). Catalysed by pantetheine-phosphate adenylyltransferase: CY96_18725.
5) Dephospho-CoA <=> CoA. ATP + Dephospho-CoA <=> ADP + CoA (R00130, EC 2.7.1.24). Catalysed by dephospho-CoA kinase: CY96_22070.

Biotin biosynthesis, pimeloyl-ACP/CoA => biotin (module M00123, complete in this genome):
1) Pimeloyl-[acyl-carrier protein] <=> 8-Amino-7-oxononanoate. Pimeloyl-[acyl-carrier protein] + L-Alanine <=> 8-Amino-7-oxononanoate + Acyl-carrier protein + CO2 (R10124, EC 2.3.1.47). Catalysed by 8-amino-7-oxononanoate synthase: CY96_19680.
2) New starting compound: Pimeloyl-CoA <=> 8-Amino-7-oxononanoate. Pimeloyl-CoA + L-Alanine <=> 8-Amino-7-oxononanoate + CoA + CO2 (R03210, EC 2.3.1.47). Catalysed by 8-amino-7-oxononanoate synthase: CY96_19680.
3) 8-Amino-7-oxononanoate <=> 7,8-Diaminononanoate. S-Adenosyl-L-methionine + 8-Amino-7-oxononanoate <=> S-Adenosyl-4-methylthio-2-oxobutanoate + 7,8-Diaminononanoate (R03231, EC 2.6.1.62). Catalysed by adenosylmethionine---8-amino-7-oxononanoate aminotransferase: CY96_19690.
4) 7,8-Diaminononanoate <=> Dethiobiotin. ATP + 7,8-Diaminononanoate + CO2 <=> ADP + Orthophosphate + Dethiobiotin (R03182, EC 6.3.3.3). Catalysed by dethiobiotin synthetase: CY96_19685.
5) Dethiobiotin <=> Biotin. Dethiobiotin + Sulfur donor + 2 S-Adenosyl-L-methionine + 2 e- + 2 H+ <=> Biotin + 2 L-Methionine + 2 5'-Deoxyadenosine (R01078, EC 2.8.1.6). Catalysed by biotin synthase: CY96_19665.

Molybdenum cofactor biosynthesis, GTP => molybdenum cofactor (module M00880, complete in this genome):
1) GTP <=> (8S)-3',8-Cyclo-7,8-dihydroguanosine 5'-triphosphate. GTP + S-Adenosyl-L-methionine + Reduced acceptor <=> (8S)-3',8-Cyclo-7,8-dihydroguanosine 5'-triphosphate + 5'-Deoxyadenosine + L-Methionine + Acceptor (R09394, EC 4.1.99.22). Catalysed by GTP 3',8-cyclase: CY96_09750, CY96_16840, CY96_22785.
2) (8S)-3',8-Cyclo-7,8-dihydroguanosine 5'-triphosphate <=> Precursor Z. (8S)-3',8-Cyclo-7,8-dihydroguanosine 5'-triphosphate + H2O <=> Precursor Z + Diphosphate (R11372, EC 4.6.1.17). Catalysed by cyclic pyranopterin monophosphate synthase: CY96_22775.
3) Precursor Z <=> Molybdopterin. Precursor Z + 2 Thiocarboxy-[sulfur-carrier protein] <=> Molybdopterin + 2 Sulfur-carrier protein (R09395, EC 2.8.1.12). Catalysed by molybdopterin synthase catalytic subunit: CY96_09765, CY96_16820, CY96_22760.
4) Molybdopterin <=> Adenylated molybdopterin. ATP + Molybdopterin <=> Diphosphate + Adenylated molybdopterin (R09726, EC 2.7.7.75). Catalysed by molybdopterin adenylyltransferase: CY96_22975.
5) Adenylated molybdopterin <=> Molybdoenzyme molybdenum cofactor. Adenylated molybdopterin + Molybdate <=> Molybdoenzyme molybdenum cofactor + AMP + H2O (R09735, EC 2.10.1.1). Catalysed by molybdopterin molybdotransferase: CY96_09760, CY96_16825, CY96_22770.

GABA (gamma-Aminobutyrate) shunt (module M00027, complete in this genome):
1) L-Glutamate <=> 4-Aminobutanoate. L-Glutamate <=> 4-Aminobutanoate + CO2 (R00261, EC 4.1.1.15). Catalysed by glutamate decarboxylase: CY96_28625.
2) 4-Aminobutanoate <=> Succinate semialdehyde. 4-Aminobutanoate + 2-Oxoglutarate <=> Succinate semialdehyde + L-Glutamate (R01648, EC 2.6.1.19). Catalysed by 4-aminobutyrate aminotransferase / (S)-3-amino-2-methylpropionate transaminase / 5-aminovalerate transaminase: CY96_00950.
3) Succinate semialdehyde <=> Succinate. Succinate semialdehyde + NAD+ + H2O <=> Succinate + NADH + H+ (R00713, EC 1.2.1.16). Catalysed by succinate-semialdehyde dehydrogenase / glutarate-semialdehyde dehydrogenase: gabD (CY96_00960). Alternatively: Succinate semialdehyde + NADP+ + H2O <=> Succinate + NADPH + H+ (R00714, EC 1.2.1.16, 1.2.1.79). Catalysed by succinate-semialdehyde dehydrogenase / glutarate-semialdehyde dehydrogenase: gabD.

Adenine ribonucleotide biosynthesis, IMP => ADP,ATP (module M00049, complete in this genome):
1) IMP <=> N6-(1,2-Dicarboxyethyl)-AMP. GTP + IMP + L-Aspartate <=> GDP + Orthophosphate + N6-(1,2-Dicarboxyethyl)-AMP (R01135, EC 6.3.4.4). Catalysed by adenylosuccinate synthase: CY96_26475.
2) N6-(1,2-Dicarboxyethyl)-AMP <=> AMP. N6-(1,2-Dicarboxyethyl)-AMP <=> Fumarate + AMP (R01083, EC 4.3.2.2). Catalysed by adenylosuccinate lyase: CY96_00790.
3) AMP <=> ADP. ATP + AMP <=> 2 ADP (R00127, EC 2.7.4.3). Catalysed by adenylate kinase: CY96_27265.
4) ADP <=> ATP. ATP + NDP <=> ADP + Nucleoside triphosphate (R00331, EC 2.7.4.6). Catalysed by nucleoside-diphosphate kinase: CY96_06745.

Polyamine biosynthesis, arginine => agmatine => putrescine => spermidine (module M00133, complete in this genome):
1) L-Arginine <=> Agmatine. L-Arginine <=> Agmatine + CO2 (R00566, EC 4.1.1.19). Catalysed by arginine decarboxylase: CY96_18890.
2) Agmatine <=> Putrescine. Agmatine + H2O <=> Putrescine + Urea (R01157, EC 3.5.3.11). Catalysed by agmatinase: CY96_25970.
3) New starting compound: S-Adenosyl-L-methionine <=> S-Adenosylmethioninamine. Reaction R00178 (CY96_22060), as in step 2 of module M00034.
4) S-Adenosylmethioninamine + Putrescine <=> Spermidine. Reaction R01920 (CY96_25975), as in step 3 of module M00034.

C1-unit interconversion, prokaryotes (module M00140, complete in this genome):
1) Tetrahydrofolate <=> 5,10-Methylenetetrahydrofolate. 5,10-Methylenetetrahydrofolate + Glycine + H2O <=> Tetrahydrofolate + L-Serine (R00945, EC 2.1.2.1). Catalysed by glycine hydroxymethyltransferase: CY96_25690.
2) 5,10-Methylenetetrahydrofolate <=> 5,10-Methenyltetrahydrofolate. 5,10-Methylenetetrahydrofolate + NADP+ <=> 5,10-Methenyltetrahydrofolate + NADPH (R01220, EC 1.5.1.5). Catalysed by methylenetetrahydrofolate dehydrogenase (NADP+) / methenyltetrahydrofolate cyclohydrolase: CY96_20090.
3) 5,10-Methenyltetrahydrofolate <=> 10-Formyltetrahydrofolate. 5,10-Methenyltetrahydrofolate + H2O <=> 10-Formyltetrahydrofolate + H+ (R01655, EC 3.5.4.9). Catalysed by methylenetetrahydrofolate dehydrogenase (NADP+) / methenyltetrahydrofolate cyclohydrolase: CY96_20090.
4) 10-Formyltetrahydrofolate <=> Tetrahydrofolate. Tetrahydrofolate + Formate + ATP <=> ADP + Orthophosphate + 10-Formyltetrahydrofolate (R00943, EC 6.3.4.3). Catalysed by formate--tetrahydrofolate ligase: CY96_09635.

Histidine degradation, histidine => N-formiminoglutamate => glutamate (module M00045, complete in this genome):
1) L-Histidine <=> Urocanate. L-Histidine <=> Urocanate + Ammonia (R01168, EC 4.3.1.3). Catalysed by histidine ammonia-lyase: CY96_17240.
2) Urocanate <=> 4-Imidazolone-5-propanoate. 4-Imidazolone-5-propanoate <=> Urocanate + H2O (R02914, EC 4.2.1.49). Catalysed by urocanate hydratase: CY96_17235.
3) 4-Imidazolone-5-propanoate <=> N-Formimino-L-glutamate. 4-Imidazolone-5-propanoate + H2O <=> N-Formimino-L-glutamate (R02288, EC 3.5.2.7). Catalysed by imidazolonepropionase: CY96_17230.
4) N-Formimino-L-glutamate <=> N-Formyl-L-glutamate. Reaction R02286. No gene is listed for this step.
5) N-Formyl-L-glutamate <=> L-Glutamate. Reaction R00525. No gene is listed for this step.
  Alternative to steps 4-5: N-Formimino-L-glutamate <=> L-Glutamate. N-Formimino-L-glutamate + H2O <=> L-Glutamate + Formamide (R02285, EC 3.5.3.8). Catalysed by formiminoglutamase: CY96_17225.

Glycine cleavage system (module M00621, complete in this genome):
1) Glycine + Lipoylprotein <=> [Protein]-S8-aminomethyldihydrolipoyllysine + CO2 (R03425, EC 1.4.4.2). Catalysed by glycine cleavage system P protein (glycine dehydrogenase) subunit 1: CY96_20310; glycine cleavage system P protein (glycine dehydrogenase) subunit 2: CY96_20305.
2) [Protein]-S8-aminomethyldihydrolipoyllysine + Tetrahydrofolate <=> Dihydrolipoylprotein + 5,10-Methylenetetrahydrofolate + Ammonia (R04125, EC 2.1.2.10). Catalysed by glycine cleavage system T protein (aminomethyltransferase): CY96_20315.
3) Dihydrolipoylprotein <=> Lipoylprotein. Dihydrolipoylprotein + NAD+ <=> Lipoylprotein + NADH + H+ (R03815, EC 1.8.1.4). Catalysed by dihydrolipoyl dehydrogenase: acoL, CY96_18930, CY96_19905.
4) From the substrate of step 2: Glycine + Tetrahydrofolate <=> Ammonia + 5,10-Methylenetetrahydrofolate. Glycine + Tetrahydrofolate + NAD+ <=> 5,10-Methylenetetrahydrofolate + Ammonia + CO2 + NADH + H+ (R01221, EC 1.4.1.27). Catalysed by glycine cleavage system P protein (glycine dehydrogenase) subunit 1: CY96_20310; glycine cleavage system P protein (glycine dehydrogenase) subunit 2: CY96_20305; dihydrolipoyl dehydrogenase: acoL, CY96_18930, CY96_19905; glycine cleavage system T protein (aminomethyltransferase): CY96_20315; glycine cleavage system H protein: CY96_24135.

Galactose degradation, Leloir pathway, galactose => alpha-D-glucose-1P (module M00632, complete in this genome):
1) D-Galactose <=> alpha-D-Galactose (R10619, EC 5.1.3.3). Catalysed by aldose 1-epimerase: CY96_17700.
2) alpha-D-Galactose <=> alpha-D-Galactose 1-phosphate. ATP + alpha-D-Galactose <=> ADP + alpha-D-Galactose 1-phosphate (R01092, EC 2.7.1.6). Catalysed by galactokinase: CY96_17695.
3) alpha-D-Galactose 1-phosphate + UDP-glucose <=> UDP-alpha-D-galactose + D-Glucose 1-phosphate. UDP-glucose + alpha-D-Galactose 1-phosphate <=> D-Glucose 1-phosphate + UDP-alpha-D-galactose (R00955, EC 2.7.7.12). Catalysed by UDPglucose--hexose-1-phosphate uridylyltransferase: CY96_17690.
4) UDP-alpha-D-galactose <=> UDP-glucose. UDP-glucose <=> UDP-alpha-D-galactose (R00291, EC 5.1.3.2). Catalysed by UDP-glucose 4-epimerase: CY96_00720, CY96_01595, CY96_26365.

Leucine biosynthesis, 2-oxoisovalerate => 2-oxoisocaproate (module M00432, complete in this genome):
1) 3-Methyl-2-oxobutanoic acid + Acetyl-CoA <=> alpha-Isopropylmalate. alpha-Isopropylmalate + CoA <=> Acetyl-CoA + 3-Methyl-2-oxobutanoic acid + H2O (R01213, EC 2.3.3.13). Catalysed by 2-isopropylmalate synthase: CY96_06170.
2) alpha-Isopropylmalate => (2R,3S)-3-Isopropylmalate. alpha-Isopropylmalate <=> 2-Isopropylmaleate + H2O (R03968, EC 4.2.1.33). Catalysed by 3-isopropylmalate/(R)-2-methylmalate dehydratase large subunit: CY96_06180; 3-isopropylmalate/(R)-2-methylmalate dehydratase small subunit: leuD (CY96_06185). Then: (2R,3S)-3-Isopropylmalate <=> 2-Isopropylmaleate + H2O (R04001, EC 4.2.1.33). Catalysed by 3-isopropylmalate/(R)-2-methylmalate dehydratase large subunit: CY96_06180; 3-isopropylmalate/(R)-2-methylmalate dehydratase small subunit: leuD.
3) (2R,3S)-3-Isopropylmalate <=> 4-Methyl-2-oxopentanoate. (2R,3S)-3-Isopropylmalate + NAD+ <=> (2S)-2-Isopropyl-3-oxosuccinate + NADH + H+ (R04426, EC 1.1.1.85). Catalysed by 3-isopropylmalate dehydrogenase: CY96_06175. Then: 4-Methyl-2-oxopentanoate + CO2 <=> (2S)-2-Isopropyl-3-oxosuccinate (R01652). Non-enzymatic.

Fatty acid biosynthesis, initiation (module M00082, complete in this genome):
1) Acetyl-CoA <=> Malonyl-CoA. ATP + Acetyl-CoA + HCO3- <=> ADP + Orthophosphate + Malonyl-CoA (R00742, EC 6.4.1.2). Catalysed by acetyl-CoA carboxylase, biotin carboxylase subunit: CY96_11485, CY96_20105; acetyl-CoA carboxylase carboxyl transferase subunit alpha: CY96_22155; acetyl-CoA carboxylase carboxyl transferase subunit beta: CY96_22160; acetyl-CoA carboxylase biotin carboxyl carrier protein: CY96_11490, CY96_20110.
2) Malonyl-CoA <=> Malonyl-[acyl-carrier protein]. Malonyl-CoA + Acyl-carrier protein <=> CoA + Malonyl-[acyl-carrier protein] (R01626, EC 2.3.1.39). Catalysed by [acyl-carrier-protein] S-malonyltransferase: CY96_18335, CY96_29655.
3) From the substrate of step 1: Acetyl-CoA <=> Acetyl-[acyl-carrier protein]. Reaction R01624. No gene is listed for this step.
4) Acetyl-[acyl-carrier protein] + Malonyl-[acyl-carrier protein] <=> Acetoacetyl-[acp]. Reaction R04355 (CY96_05080), as in step 1 of module M00083.
  Alternative to steps 3-4: Acetyl-CoA + Malonyl-[acyl-carrier protein] <=> Acetoacetyl-[acp]. Acetyl-CoA + Malonyl-[acyl-carrier protein] <=> Acetoacetyl-[acp] + CoA + CO2 (R10707, EC 2.3.1.180). Catalysed by 3-oxoacyl-[acyl-carrier-protein] synthase III: CY96_05075, CY96_08285.

dTDP-L-Rha biosynthesis, Glc-1P => dTDP-L-Rha (module M00793, complete in this genome):
1) D-Glucose 1-phosphate <=> dTDP-glucose. dTTP + D-Glucose 1-phosphate <=> Diphosphate + dTDP-glucose (R02328, EC 2.7.7.24). Catalysed by glucose-1-phosphate thymidylyltransferase: CY96_05285.
2) dTDP-glucose <=> dTDP-4-oxo-6-deoxy-D-glucose. dTDP-glucose <=> dTDP-4-oxo-6-deoxy-D-glucose + H2O (R06513, EC 4.2.1.46). Catalysed by dTDP-glucose 4,6-dehydratase: CY96_05295.
3) dTDP-4-oxo-6-deoxy-D-glucose <=> dTDP-4-dehydro-beta-L-rhamnose (R06514, EC 5.1.3.13). Catalysed by dTDP-4-dehydrorhamnose 3,5-epimerase: CY96_05290.
4) dTDP-4-dehydro-beta-L-rhamnose <=> dTDP-L-rhamnose. dTDP-L-rhamnose + NADP+ <=> dTDP-4-dehydro-beta-L-rhamnose + NADPH + H+ (R02777, EC 1.1.1.133). Catalysed by dTDP-4-dehydrorhamnose reductase: CY96_05300.

Glycogen biosynthesis, glucose-1P => glycogen/starch (module M00854, complete in this genome):
1) D-Glucose 1-phosphate <=> UDP-glucose. UTP + D-Glucose 1-phosphate <=> Diphosphate + UDP-glucose (R00289, EC 2.7.7.9). Catalysed by UTP--glucose-1-phosphate uridylyltransferase: CY96_23765, CY96_25460, CY96_28530.
2) UDP-glucose <=> Amylose. Reaction R00292. No gene is listed for this step.
3) From the substrate of step 1: D-Glucose 1-phosphate <=> ADP-glucose. ATP + D-Glucose 1-phosphate <=> Diphosphate + ADP-glucose (R00948, EC 2.7.7.27). Catalysed by glucose-1-phosphate adenylyltransferase: CY96_23500, glgC (CY96_23505).
4) ADP-glucose <=> Amylose. ADP-glucose + Amylose <=> ADP + Amylose (R02421, EC 2.4.1.21). Catalysed by starch synthase: CY96_23495.
5) Amylose <=> Starch (R02110, EC 2.4.1.18). Catalysed by 1,4-alpha-glucan branching enzyme: CY96_23510.

Proline metabolism (module M00972, complete in this genome):
1) L-Ornithine <=> L-Glutamate 5-semialdehyde. L-Ornithine + 2-Oxoglutarate <=> L-Glutamate 5-semialdehyde + L-Glutamate (R00667, EC 2.6.1.13). Catalysed by ornithine--oxo-acid transaminase: rocD (CY96_04965).
2) L-Glutamate 5-semialdehyde <=> (S)-1-Pyrroline-5-carboxylate. L-Glutamate 5-semialdehyde <=> (S)-1-Pyrroline-5-carboxylate + H2O (R03314). Non-enzymatic.
3) (S)-1-Pyrroline-5-carboxylate <=> L-Proline. L-Proline + NAD+ <=> (S)-1-Pyrroline-5-carboxylate + NADH + H+ (R01248, EC 1.5.1.2). Catalysed by pyrroline-5-carboxylate reductase: CY96_00180, CY96_13725, CY96_14495, CY96_19770. Alternatively: L-Proline + NADP+ <=> (S)-1-Pyrroline-5-carboxylate + NADPH + H+ (R01251, EC 1.5.1.2). Catalysed by pyrroline-5-carboxylate reductase: CY96_00180, CY96_13725, CY96_14495, CY96_19770.
4) L-Proline <=> (S)-1-Pyrroline-5-carboxylate. L-Proline + Quinone <=> (S)-1-Pyrroline-5-carboxylate + Hydroquinone (R01253, EC 1.5.5.2). Catalysed by proline dehydrogenase: CY96_24215, CY96_28825, CY96_29220.

Thiamine salvage pathway, HMP/HET => TMP (module M00899, complete in this genome):
1) 5-(2-Hydroxyethyl)-4-methylthiazole <=> 4-Methyl-5-(2-phosphooxyethyl)thiazole. ATP + 5-(2-Hydroxyethyl)-4-methylthiazole <=> ADP + 4-Methyl-5-(2-phosphooxyethyl)thiazole (R04448, EC 2.7.1.50). Catalysed by hydroxyethylthiazole kinase: CY96_01255.
2) New starting compound: 4-Amino-5-hydroxymethyl-2-methylpyrimidine <=> 4-Amino-2-methyl-5-(phosphooxymethyl)pyrimidine. ATP + 4-Amino-5-hydroxymethyl-2-methylpyrimidine <=> ADP + 4-Amino-2-methyl-5-(phosphooxymethyl)pyrimidine (R03471, EC 2.7.1.49). Catalysed by hydroxymethylpyrimidine/phosphomethylpyrimidine kinase: CY96_02925.
3) 4-Amino-2-methyl-5-(phosphooxymethyl)pyrimidine <=> 4-Amino-5-hydroxymethyl-2-methylpyrimidine diphosphate. ATP + 4-Amino-2-methyl-5-(phosphooxymethyl)pyrimidine <=> ADP + 4-Amino-5-hydroxymethyl-2-methylpyrimidine diphosphate (R04509, EC 2.7.4.7). Catalysed by hydroxymethylpyrimidine/phosphomethylpyrimidine kinase: CY96_02925.
4) 4-Amino-5-hydroxymethyl-2-methylpyrimidine diphosphate + 4-Methyl-5-(2-phosphooxyethyl)thiazole <=> Thiamin monophosphate. 4-Amino-5-hydroxymethyl-2-methylpyrimidine diphosphate + 4-Methyl-5-(2-phosphooxyethyl)thiazole <=> Diphosphate + Thiamin monophosphate (R03223, EC 2.5.1.3). Catalysed by thiamine-phosphate pyrophosphorylase: thiE (CY96_01260).

C10-C20 isoprenoid biosynthesis, bacteria (module M00364, complete in this genome):
1) Dimethylallyl diphosphate + Isopentenyl diphosphate <=> Geranyl diphosphate. Dimethylallyl diphosphate + Isopentenyl diphosphate <=> Diphosphate + Geranyl diphosphate (R01658, EC 2.5.1.1). Catalysed by geranylgeranyl diphosphate synthase, type II: CY96_20075.
2) Geranyl diphosphate + Isopentenyl diphosphate <=> trans,trans-Farnesyl diphosphate. Geranyl diphosphate + Isopentenyl diphosphate <=> Diphosphate + trans,trans-Farnesyl diphosphate (R02003, EC 2.5.1.10). Catalysed by geranylgeranyl diphosphate synthase, type II: CY96_20075.
